One subsystem of Generated from BioCyc Pathway/Genome Database (SystemsBioinformatics/pub-data), a genome-scale metabolic model of Pseudomonas putida KT2440: 3 reactions and 3 genes.

1. RXN-19298, EC 2.4.2.21
   benzimidazole + beta-nicotinate D-ribonucleotide => benzimidazole ribotide phosphate + nicotinate + H+  (CCO-CYTOSOL)
   Genes: PP_1679
   Note: BIOCYC: RXN-19298

2. RXN-19302, EC 2.7.8.26
   benzimidazole ribotide phosphate + adenosylcobinamide-GDP => Coalpha-[alpha-(benzimidazolyl)]-Cobeta-adenosylcobamide 5'-phosphate + GMP + H+  (CCO-CYTOSOL)
   Genes: PP_1681
   Note: BIOCYC: RXN-19302

3. RXN-19326, EC 3.1.3.73
   Coalpha-[alpha-(benzimidazolyl)]-Cobeta-adenosylcobamide 5'-phosphate + H2O => Coalpha-[alpha-(benzimidazolyl)]-Cobeta-adenosylcobamide + phosphate  (CCO-CYTOSOL)
   Genes: PP_1680
   Note: BIOCYC: RXN-19326

Subsystem: benzimidazolyl adenosylcobamide biosynthesis from adenosylcobinamide-GDP